Steroid biosynthesis in Arabidopsis thaliana
Subsystem of Arabidopsis (sysbiolux/ISB705MetabolicNetworkModeling), a genome-scale metabolic model of Arabidopsis thaliana. It holds 30 reactions and 21 genes.
The model file names no subsystems; reactions are grouped by the subsystem or pathway that their identifiers have in BiGG, VMH, KEGG or MetaCyc, so a group may be only a fragment of its pathway.

reaction | equation | compartment | EC | gene rule | PMID
Farnesyl-diphosphate:farnesyl-diphosphate farnesyltransferase | 2 trans,trans-Farnesyl diphosphate ⇌ Diphosphate + Presqualene diphosphate | cytoplasm | - | SQS1 or SQS2 | -
Presqualene diphosphate:farnesyl-diphosphate farnesyltransferase | H+ + Presqualene diphosphate + NADPH ⇌ Diphosphate + NADP+ + Squalene | cytoplasm | - | SQS1 or SQS2 | -
cholesterol:NADP+ Delta24-oxidoreductase | H+ + NADPH + Desmosterol ⇌ NADP+ + Cholesterol | cytoplasm | - | DWF1 | -
Cholesterol:NAD+ delta7-oxidoreductase | H+ + NADH + Cholesta-5,7-dien-3beta-ol ⇌ NAD+ + Cholesterol | cytoplasm | - | DWF5 | -
Cholesterol:NADP+ delta7-oxidoreductase | H+ + NADPH + Cholesta-5,7-dien-3beta-ol ⇌ NADP+ + Cholesterol | cytoplasm | - | DWF5 | -
lanosterol delta24-reductase | NADP+ + 24,25-Dihydrolanosterol ⇌ H+ + NADPH + Lanosterol | cytoplasm | - | DWF1 | -
(S)-2,3-Epoxysqualene mutase (cyclizing, lanosterol-forming) | Lanosterol ⇌ (S)-2,3-Epoxysqualene | cytoplasm | - | LAS1 | -
(S)-2,3-Epoxysqualene mutase (cyclizing, cycloartenol-forming) | Cycloartenol ⇌ (S)-2,3-Epoxysqualene | cytoplasm | - | LUP2 or CAS1 or LAS1 or PEN1 or PEN3 or MRN1 | -
Lanosterol,NADPH:oxygen oxidoreductase (14-methyl cleaving) | 3 Oxygen + 2 NADPH + 2 Lanosterol ⇌ 2 H2O + 4 H+ + 2 Formate + 2 NADP+ + 2 4,4-Dimethyl-5alpha-cholesta-8,14,24-trien-3beta-ol | cytoplasm | - | CYP51G1 | -
4,4-dimethyl-5a-cholesta-8,24-dien-3b-ol:NADP+ D14-oxidoreductase | NADP+ + 14-Demethyllanosterol ⇌ H+ + NADPH + 4,4-Dimethyl-5alpha-cholesta-8,14,24-trien-3beta-ol | cytoplasm | - | FK | -
Cycloeucalenol lyase (cyclopropane-decyclizing) | Cycloeucalenol ⇌ Obtusifoliol | cytoplasm | - | CPI1 | -
delta8,24-Cholestadien-3beta-ol delta7-delta8-isomerase | Zymosterol ⇌ 5alpha-Cholesta-7,24-dien-3beta-ol | cytoplasm | - | HYD1 | -
lanosterol D24-reductase | NADP+ + 5alpha-Cholest-7-en-3beta-ol ⇌ H+ + NADPH + 5alpha-Cholesta-7,24-dien-3beta-ol | cytoplasm | - | DWF1 | -
L-cysteine:[ThiI] sulfurtransferase | H+ + NADPH + 4alpha-Methyl-5alpha-ergosta-8,14,24(28)-trien-3beta-ol ⇌ NADP+ + 4alpha-Methylfecosterol | cytoplasm | - | FK | -
L-cysteine:[ThiI] sulfurtransferase | 24-Methylene lophenol ⇌ 4alpha-Methylfecosterol | cytoplasm | - | HYD1 | -
L-cysteine:[ThiI] sulfurtransferase | delta7-Avenasterol ⇌ 5-Dehydroavenasterol | cytoplasm | - | STE1 | -
L-cysteine:[ThiI] sulfurtransferase | Isofucosterol ⇌ 5-Dehydroavenasterol | cytoplasm | - | DWF5 | -
L-cysteine:[ThiI] sulfurtransferase | Stigmasterol ⇌ Sitosterol | cytoplasm | - | CYP710A3 or CYP710A4 or CYP710A2 or CYP710A1 | -
L-cysteine:[ThiI] sulfurtransferase | NADP+ + Sitosterol ⇌ H+ + NADPH + Isofucosterol | cytoplasm | - | DWF1 | -
L-cysteine:[ThiI] sulfurtransferase | Episterol ⇌ 5-Dehydroepisterol | cytoplasm | - | STE1 | -
L-cysteine:[ThiI] sulfurtransferase | 24-Methylenecholesterol ⇌ 5-Dehydroepisterol | cytoplasm | - | DWF5 | -
L-cysteine:[ThiI] sulfurtransferase | NADP+ + Campesterol ⇌ H+ + NADPH + 24-Methylenecholesterol | cytoplasm | - | DWF1 | -
L-cysteine:[ThiI] sulfurtransferase | H+ + NADPH + Zymosterol ⇌ NADP+ + 5alpha-Cholest-8-en-3beta-ol | cytoplasm | - | DWF1 | -
5alpha-Cholest-7-en-3beta-ol delta7-delta8-isomerase | 5alpha-Cholest-7-en-3beta-ol ⇌ 5alpha-Cholest-8-en-3beta-ol | cytoplasm | - | HYD1 | -
L-cysteine:[ThiI] sulfurtransferase | NADP+ + 4,4-Dimethyl-5alpha-cholesta-8-en-3beta-ol ⇌ H+ + NADPH + 14-Demethyllanosterol | cytoplasm | - | DWF1 | -
dihydroflavonol,2-oxoglutarate:oxygen oxidoreductase | 3 Oxygen + 2 NADPH + 2 14-Demethyllanosterol ⇌ 2 H2O + 4 H+ + 2 NADP+ + 2 4alpha-Methylzymosterol-4-carboxylate | cytoplasm | - | SMO2-1 | -
S-adenosyl-L-methionine:delta-tocopherol 5-O-methyltransferase | H+ + NADPH + 7-Dehydrodesmosterol ⇌ NADP+ + Cholesta-5,7-dien-3beta-ol | cytoplasm | - | DWF1 | -
5alpha-cholest-7-en-3beta-ol, NADH:oxygen 5-oxidoreductase | 2 H2O + NAD+ + Cholesta-5,7-dien-3beta-ol ⇌ H+ + NADH + Oxygen + 5alpha-Cholest-7-en-3beta-ol | cytoplasm | - | STE1 | -
S-Adenosyl-L-methionine:zymosterol C-methyltransferase | S-Adenosyl-L-methionine + Zymosterol ⇌ S-Adenosyl-L-homocysteine + Fecosterol | cytoplasm | - | SMT1 | -
L-cysteine:[ThiI] sulfurtransferase | S-Adenosyl-L-homocysteine + 24-Methylenecycloartanol ⇌ S-Adenosyl-L-methionine + Cycloartenol | cytoplasm | - | SMT1 | -

Genes: SQS1, SQS2, DWF5, DWF1, LAS1, LUP2, CAS1, PEN1, PEN3, MRN1, STE1, HYD1, CPI1, SMT1, FK, CYP710A3, CYP710A4, CYP710A2, CYP710A1, CYP51G1, SMO2-1